Organism: Bos taurus
Category: Metabolite Pathway / Metabolic
Propagated by homology from SMP0022425

Description:
A triglyceride (TG, triacylglycerol, TAG, or triacylglyceride) is an ester derived from glycerol and three fatty acids. Triglycerides are the main constituents of body fat in humans and other animals, as well as vegetable fat. They are also present in the blood to enable the bidirectional transference of adipose fat and blood glucose from the liver, and are a major component of human skin oils. (Wikipedia) De novo biosynthesis of triglycerides is also known as the phosphatidic acid pathway, and it is mainly associated with the liver and adipose tissue. All membrane-localized enzymes are coloured dark green in the image. First, dihydroxyacetone phosphate (or glycerone phosphate) from glycolysis is used by the cytosolic enzyme glycerol-3-phosphate dehydrogenase [NAD(+)] to synthesize sn-glycerol 3-phosphate. Second, the mitochondrial outer membrane enzyme glycerol-3-phosphate acyltransferase esterifies an acyl-group to the sn-1 position of sn-glycerol 3-phosphate to form 1-acyl-sn-glycerol 3-phosphate (lysophosphatidic acid or LPA). The next three steps are localized to the endoplasmic reticulum membrane. The enzyme 1-acyl-sn-glycerol-3-phosphate acyltransferase converts LPA into phosphatidic acid (1,2-diacyl-sn-glycerol 3-phosphate) by esterifying an acyl-group to the sn-2 position of the glycerol backbone. Next, magnesium-dependent phosphatidate phosphatase catalyzes the conversion of phosphatidic acid into diacylglycerol. Last, the enzyme diacylglycerol O-acyltransferase synthesizes triacylglycerol from diacylglycerol and a fatty acyl-CoA.

References:
PMID 16305752, PMID 16276094, PMID 11860120, PMID 19393038, PMID 11827942, PMID 12077321

Pathway: De Novo Triacylglycerol Biosynthesis TG(18:1(9Z)/22:2(13Z,16Z)/18:4(6Z,9Z,12Z,15Z)) (SMP0155173, PW156842)